EMBL GEMs Dechlorosoma suillum PS: Cell Envelope Biosynthesis
Organism: Dechlorosoma suillum PS
119 reactions and 42 genes.
The model file names no subsystems; reactions are grouped by the subsystem or pathway that their identifiers have in BiGG, VMH, KEGG or MetaCyc, so a group may be only a fragment of its pathway.

- Acetoacetyl-ACP + H+ + NADPH <-> (3R)-3-Hydroxyacyl-[acyl-carrier protein] + NADP+ in the cytosol. 3-oxoacyl-[acyl-carrier-protein] reductase (n-C4:0) (EC 1.1.1.100), encoded by WP_014235786.1 or WP_014237500.1 or WP_014237572.1 or WP_014238271.1.
- (3R)-3-Hydroxyacyl-[acyl-carrier protein] -> But-2-enoyl-[acyl-carrier protein] + H2O in the cytosol. 3-hydroxyacyl-[acyl-carrier-protein] dehydratase (n-C4:0) (EC 4.2.1.58), encoded by WP_014237714.1.
- But-2-enoyl-[acyl-carrier protein] + H+ + NADH -> Butyryl-ACP (n-C4:0ACP) + NAD+ in the cytosol. Enoyl-[acyl-carrier-protein] reductase (NADH) (n-C4:0) (EC 2.3.1.-), encoded by WP_014237260.1 or WP_043798345.1.
- Butyryl-ACP (n-C4:0ACP) + H+ + Malonyl-[acyl-carrier protein] -> 3-Oxohexanoyl-[acyl-carrier protein] + Acyl carrier protein + CO2 in the cytosol. 3-oxoacyl-[acyl-carrier-protein] synthase (n-C6:0) (EC 2.3.1.86), encoded by WP_014237498.1 or WP_014237502.1.
- 3-Oxohexanoyl-[acyl-carrier protein] + H+ + NADPH <-> (R)-3-Hydroxyhexanoyl-[acyl-carrier protein] + NADP+ in the cytosol. 3-oxoacyl-[acyl-carrier-protein] reductase (n-C6:0) (EC 2.3.1.86), encoded by WP_014235786.1 or WP_014237500.1 or WP_014237572.1 or WP_014238271.1.
- (R)-3-Hydroxyhexanoyl-[acyl-carrier protein] -> H2O + Trans-Hex-2-enoyl-[acyl-carrier protein] in the cytosol. 3-hydroxyacyl-[acyl-carrier-protein] dehydratase (n-C6:0) (EC 4.2.1.59), encoded by WP_014237714.1.
- H+ + NADH + Trans-Hex-2-enoyl-[acyl-carrier protein] -> Hexanoyl-ACP (n-C6:0ACP) + NAD+ in the cytosol. Enoyl-[acyl-carrier-protein] reductase (NADH) (n-C6:0) (EC 2.3.1.-), encoded by WP_014237260.1 or WP_043798345.1.
- H+ + Hexanoyl-ACP (n-C6:0ACP) + Malonyl-[acyl-carrier protein] -> 3-Oxooctanoyl-[acyl-carrier protein] + Acyl carrier protein + CO2 in the cytosol. 3-oxoacyl-[acyl-carrier-protein] synthase (n-C8:0) (EC 2.3.1.86), encoded by WP_014237498.1 or WP_014237502.1.
- 3-Oxooctanoyl-[acyl-carrier protein] + H+ + NADPH <-> (R)-3-Hydroxyoctanoyl-[acyl-carrier protein] + NADP+ in the cytosol. 3-oxoacyl-[acyl-carrier-protein] reductase (n-C8:0) (EC 2.3.1.86), encoded by WP_014235786.1 or WP_014237500.1 or WP_014237572.1 or WP_014238271.1.
- (R)-3-Hydroxyoctanoyl-[acyl-carrier protein] -> H2O + Trans-Oct-2-enoyl-[acyl-carrier protein] in the cytosol. 3-hydroxyacyl-[acyl-carrier-protein] dehydratase (n-C8:0) (EC 4.2.1.59), encoded by WP_014237714.1.
- H+ + NADH + Trans-Oct-2-enoyl-[acyl-carrier protein] -> NAD+ + Octanoyl-ACP (n-C8:0ACP) in the cytosol. Enoyl-[acyl-carrier-protein] reductase (NADH) (n-C8:0) (EC 2.3.1.-), encoded by WP_014237260.1 or WP_043798345.1.
- H+ + Malonyl-[acyl-carrier protein] + Octanoyl-ACP (n-C8:0ACP) -> 3-Oxodecanoyl-[acyl-carrier protein] + Acyl carrier protein + CO2 in the cytosol. 3-oxoacyl-[acyl-carrier-protein] synthase (n-C10:0) (EC 2.3.1.86), encoded by WP_014237498.1 or WP_014237502.1.
- 3-Oxodecanoyl-[acyl-carrier protein] + H+ + NADPH <-> (R)-3-Hydroxydecanoyl-[acyl-carrier protein] + NADP+ in the cytosol. 3-oxoacyl-[acyl-carrier-protein] reductase (n-C10:0) (EC 2.3.1.86), encoded by WP_014235786.1 or WP_014237500.1 or WP_014237572.1 or WP_014238271.1.
- (R)-3-Hydroxydecanoyl-[acyl-carrier protein] -> H2O + Trans-Dec-2-enoyl-[acyl-carrier protein] in the cytosol. 3-hydroxyacyl-[acyl-carrier-protein] dehydratase (n-C10:0) (EC 4.2.1.59), encoded by WP_014237714.1.
- H+ + NADH + Trans-Dec-2-enoyl-[acyl-carrier protein] -> Decanoyl-ACP (n-C10:0ACP) + NAD+ in the cytosol. Enoyl-[acyl-carrier-protein] reductase (NADH) (n-C10:0) (EC 2.3.1.-), encoded by WP_014237260.1 or WP_043798345.1.
- Decanoyl-ACP (n-C10:0ACP) + H+ + Malonyl-[acyl-carrier protein] -> 3-Oxododecanoyl-[acyl-carrier protein] + Acyl carrier protein + CO2 in the cytosol. 3-oxoacyl-[acyl-carrier-protein] synthase (n-C12:0) (EC 2.3.1.86), encoded by WP_014237498.1 or WP_014237502.1.
- 3-Oxododecanoyl-[acyl-carrier protein] + H+ + NADPH <-> (R)-3-Hydroxydodecanoyl-[acyl-carrier protein] + NADP+ in the cytosol. 3-oxoacyl-[acyl-carrier-protein] reductase (n-C12:0) (EC 2.3.1.86), encoded by WP_014235786.1 or WP_014237500.1 or WP_014237572.1 or WP_014238271.1.
- (R)-3-Hydroxydodecanoyl-[acyl-carrier protein] -> H2O + Trans-Dodec-2-enoyl-[acyl-carrier protein] in the cytosol. 3-hydroxyacyl-[acyl-carrier-protein] dehydratase (n-C12:0) (EC 4.2.1.59), encoded by WP_014237714.1.
- H+ + NADH + Trans-Dodec-2-enoyl-[acyl-carrier protein] -> Dodecanoyl-ACP (n-C12:0ACP) + NAD+ in the cytosol. Enoyl-[acyl-carrier-protein] reductase (NADH) (n-C12:0) (EC 2.3.1.-), encoded by WP_014237260.1 or WP_043798345.1.
- Dodecanoyl-ACP (n-C12:0ACP) + H+ + Malonyl-[acyl-carrier protein] -> 3-Oxotetradecanoyl-[acyl-carrier protein] + Acyl carrier protein + CO2 in the cytosol. 3-oxoacyl-[acyl-carrier-protein] synthase (n-C14:0) (EC 2.3.1.86), encoded by WP_014237498.1 or WP_014237502.1.
- 3-Oxotetradecanoyl-[acyl-carrier protein] + H+ + NADPH <-> (R)-3-Hydroxytetradecanoyl-[acyl-carrier protein] + NADP+ in the cytosol. 3-oxoacyl-[acyl-carrier-protein] reductase (n-C14:0) (EC 2.3.1.86), encoded by WP_014235786.1 or WP_014237500.1 or WP_014237572.1 or WP_014238271.1.
- (R)-3-Hydroxytetradecanoyl-[acyl-carrier protein] -> H2O + Trans-Tetradec-2-enoyl-[acyl-carrier protein] in the cytosol. 3-hydroxyacyl-[acyl-carrier-protein] dehydratase (n-C14:0) (EC 4.2.1.59), encoded by WP_014237714.1.
- H+ + NADH + Trans-Tetradec-2-enoyl-[acyl-carrier protein] -> Myristoyl-ACP (n-C14:0ACP) + NAD+ in the cytosol. Enoyl-[acyl-carrier-protein] reductase (NADH) (n-C14:0) (EC 2.3.1.-), encoded by WP_014237260.1 or WP_043798345.1.
- H+ + Malonyl-[acyl-carrier protein] + Myristoyl-ACP (n-C14:0ACP) -> 3-Oxohexadecanoyl-[acyl-carrier protein] + Acyl carrier protein + CO2 in the cytosol. 3-oxoacyl-[acyl-carrier-protein] synthase (n-C16:0) (EC 2.3.1.86), encoded by WP_014237498.1 or WP_014237502.1.
- 3-Oxohexadecanoyl-[acyl-carrier protein] + H+ + NADPH <-> R-3-hydroxypalmitoyl-[acyl-carrier protein] + NADP+ in the cytosol. 3-oxoacyl-[acyl-carrier-protein] reductase (n-C16:0) (EC 2.3.1.86), encoded by WP_014235786.1 or WP_014237500.1 or WP_014237572.1 or WP_014238271.1.
- R-3-hydroxypalmitoyl-[acyl-carrier protein] -> H2O + Trans-Hexadec-2-enoyl-[acyl-carrier protein] in the cytosol. 3-hydroxyacyl-[acyl-carrier-protein] dehydratase (n-C16:0) (EC 4.2.1.59), encoded by WP_014237714.1.
- H+ + NADH + Trans-Hexadec-2-enoyl-[acyl-carrier protein] -> NAD+ + Palmitoyl-ACP (n-C16:0ACP) in the cytosol. Enoyl-[acyl-carrier-protein] reductase (NADH) (n-C16:0) (EC 1.3.1.9), encoded by WP_014237260.1 or WP_043798345.1.
- H+ + Malonyl-[acyl-carrier protein] + Palmitoyl-ACP (n-C16:0ACP) -> 3-Oxooctadecanoyl-[acyl-carrier protein] + Acyl carrier protein + CO2 in the cytosol. 3-oxoacyl-[acyl-carrier-protein] synthase (n-C18:0) (EC 2.3.1.41), encoded by WP_014237498.1 or WP_014237502.1.
- 3-Oxooctadecanoyl-[acyl-carrier protein] + H+ + NADPH <-> (R)-3-Hydroxyoctadecanoyl-[acyl-carrier protein] + NADP+ in the cytosol. 3-oxoacyl-[acyl-carrier-protein] reductase (n-C18:0) (EC 1.1.1.100), encoded by WP_014235786.1 or WP_014237500.1 or WP_014237572.1 or WP_014238271.1.
- (R)-3-Hydroxyoctadecanoyl-[acyl-carrier protein] -> H2O + Trans-octadec-2-enoyl-[acyl-carrier protein] in the cytosol. 3-hydroxyacyl-[acyl-carrier-protein] dehydratase (n-C18:0) (EC 4.2.1.61), encoded by WP_014237714.1.
- H+ + NADH + Trans-octadec-2-enoyl-[acyl-carrier protein] -> NAD+ + Octadecanoyl-ACP (n-C18:0ACP) in the cytosol. Enoyl-[acyl-carrier-protein] reductase (NADH) (n-C18:0) (EC 1.3.1.9), encoded by WP_014237260.1 or WP_043798345.1.
- H+ + NADPH + Trans-octadec-2-enoyl-[acyl-carrier protein] -> NADP+ + Octadecanoyl-ACP (n-C18:0ACP) in the cytosol. Enoyl-[acyl-carrier-protein] reductase (NADPH) (n-C18:0) (EC 1.3.1.10), encoded by WP_014237260.1 or WP_043798345.1.
- Acyl carrier protein + ATP + Tetradecanoate (n-C14:0) -> AMP + Myristoyl-ACP (n-C14:0ACP) + Diphosphate in the cytosol. Acyl-[acyl-carrier-protein] synthetase (n-C14:0) (EC 6.2.1.20), encoded by WP_014235428.1.
- H2O + Myristoyl-ACP (n-C14:0ACP) -> Acyl carrier protein + H+ + Tetradecanoate (n-C14:0) in the cytosol. Fatty-acyl-ACP hydrolase (EC 3.1.2.14), encoded by WP_014237802.1.
- Acyl carrier protein + ATP + Tetradecenoate (n-C14:1) -> AMP + Diphosphate + Cis-tetradec-7-enoyl-[acyl-carrier protein] (n-C14:1) in the cytosol. Acyl-[acyl-carrier-protein] synthetase  (n-C14:1) (EC 6.2.1.20), encoded by WP_014235428.1.
- H+ + Malonyl-[acyl-carrier protein] + Cis-tetradec-7-enoyl-[acyl-carrier protein] (n-C14:1) -> 3-oxo-cis-palm-9-eoyl-[acyl-carrier protein] + Acyl carrier protein + CO2 in the cytosol. 3-oxoacyl-[acyl-carrier-protein] synthase (n-C16:1) (EC 2.3.1.41), encoded by WP_014237498.1 or WP_014237502.1.
- 3-oxo-cis-palm-9-eoyl-[acyl-carrier protein] + H+ + NADPH -> (R)-3-hydroxy-cis-palm-9-eoyl-[acyl-carrier protein] + NADP+ in the cytosol. 3-oxoacyl-[acyl-carrier-protein] reductase (n-C16:1) (EC 1.1.1.100), encoded by WP_014235786.1 or WP_014237500.1 or WP_014237572.1 or WP_014238271.1.
- (R)-3-hydroxy-cis-palm-9-eoyl-[acyl-carrier protein] -> H2O + Trans-3-cis-9-palmitoleoyl-[acyl-carrier protein] in the cytosol. 3-hydroxyacyl-[acyl-carrier-protein] dehydratase (n-C16:1) (EC 4.2.1.61), encoded by WP_014237714.1.
- H+ + NADH + Trans-3-cis-9-palmitoleoyl-[acyl-carrier protein] -> Cis-hexadec-9-enoyl-[acyl-carrier protein] (n-C16:1) + NAD+ in the cytosol. Enoyl-[acyl-carrier-protein] reductase (NADH) (n-C16:1) (EC 1.3.1.9), encoded by WP_014237260.1 or WP_043798345.1.
- H+ + Cis-hexadec-9-enoyl-[acyl-carrier protein] (n-C16:1) + Malonyl-[acyl-carrier protein] -> 3-oxo-cis-vacc-11-enoyl-[acyl-carrier protein] + Acyl carrier protein + CO2 in the cytosol. 3-oxoacyl-[acyl-carrier-protein] synthase (n-C18:1) (EC 2.3.1.179), encoded by WP_014237498.1 or WP_014237502.1.
- 3-oxo-cis-vacc-11-enoyl-[acyl-carrier protein] + H+ + NADPH -> (R)-3-hydroxy-cis-vacc-11-enoyl-[acyl-carrier protein] + NADP+ in the cytosol. 3-oxoacyl-[acyl-carrier-protein] reductase (n-C18:1) (EC 1.1.1.100), encoded by WP_014235786.1 or WP_014237500.1 or WP_014237572.1 or WP_014238271.1.
- (R)-3-hydroxy-cis-vacc-11-enoyl-[acyl-carrier protein] -> H2O + Trans-3-cis-11-vacceoyl-[acyl-carrier protein] in the cytosol. 3-hydroxyacyl-[acyl-carrier-protein] dehydratase (n-C18:1) (EC 4.2.1.61), encoded by WP_014237714.1.
- H+ + NADH + Trans-3-cis-11-vacceoyl-[acyl-carrier protein] -> NAD+ + Cis-octadec-11-enoyl-[acyl-carrier protein] (n-C18:1) in the cytosol. Enoyl-[acyl-carrier-protein] reductase (NADH) (n-C18:1) (EC 1.3.1.9), encoded by WP_014237260.1 or WP_043798345.1.
- H+ + NADPH + Trans-3-cis-11-vacceoyl-[acyl-carrier protein] -> NADP+ + Cis-octadec-11-enoyl-[acyl-carrier protein] (n-C18:1) in the cytosol. Enoyl-[acyl-carrier-protein] reductase (NADPH) (n-C18:1) (EC 1.3.1.10), encoded by WP_014237260.1 or WP_043798345.1.
- Acyl carrier protein + ATP + Hexadecanoate (n-C16:0) -> AMP + Palmitoyl-ACP (n-C16:0ACP) + Diphosphate in the cytosol. Acyl-[acyl-carrier-protein] synthetase  (n-C16:0) (EC 6.2.1.20), encoded by WP_014235428.1.
- H2O + Palmitoyl-ACP (n-C16:0ACP) -> Acyl carrier protein + H+ + Hexadecanoate (n-C16:0) in the cytosol. Fatty-acyl-ACP hydrolase (EC 3.1.2.14), encoded by WP_014237802.1.
- Acyl carrier protein + ATP + Hexadecenoate (n-C16:1) -> AMP + Cis-hexadec-9-enoyl-[acyl-carrier protein] (n-C16:1) + Diphosphate in the cytosol. Acyl-[acyl-carrier-protein] synthetase  (n-C16:1), encoded by WP_014235428.1.
- H2O + Cis-hexadec-9-enoyl-[acyl-carrier protein] (n-C16:1) -> Acyl carrier protein + H+ + Hexadecenoate (n-C16:1) in the cytosol. Fatty-acyl-ACP hydrolase (EC 3.1.2.14), encoded by WP_014237802.1.
- Acyl carrier protein + ATP + Octadecenoate (n-C18:1) -> AMP + Cis-octadec-11-enoyl-[acyl-carrier protein] (n-C18:1) + Diphosphate in the cytosol. Acyl-[acyl-carrier-protein] synthetase  (n-C18:1), encoded by WP_014235428.1.
- Acyl carrier protein + ATP + Octadecanoate (n-C18:0) -> AMP + Octadecanoyl-ACP (n-C18:0ACP) + Diphosphate in the cytosol. Acyl-[acyl-carrier-protein] synthetase  (n-C18:0) (EC 6.2.1.20), encoded by WP_014235428.1.
- Acyl carrier protein + ATP + Dodecanoate (n-C12:0) -> AMP + Dodecanoyl-ACP (n-C12:0ACP) + Diphosphate in the cytosol. Acyl-[acyl-carrier-protein] synthetase  (n-C12:0) (EC 6.2.1.), encoded by WP_014235428.1.
- Dodecanoyl-ACP (n-C12:0ACP) + H2O -> Acyl carrier protein + Dodecanoate (n-C12:0) + H+ in the cytosol. Fatty-acyl-ACP hydrolase (EC 3.1.2.21), encoded by WP_014237802.1.
- Acyl carrier protein + ATP + Decanoate (n-C10:0) -> AMP + Decanoyl-ACP (n-C10:0ACP) + Diphosphate in the cytosol. Acyl-[acyl-carrier-protein] synthetase  (n-C10:0) (EC 6.2.1.20), encoded by WP_014235428.1.
- Decanoyl-ACP (n-C10:0ACP) + H2O -> Acyl carrier protein + Decanoate (n-C10:0) + H+ in the cytosol. Fatty-acyl-ACP hydrolase (EC 3.1.2.21), encoded by WP_014237802.1.
- Acyl carrier protein + ATP + Octanoate (n-C8:0) -> AMP + Octanoyl-ACP (n-C8:0ACP) + Diphosphate in the cytosol. Acyl-[acyl-carrier-protein] synthetase  (n-C8:0) (EC 6.2.1.), encoded by WP_014235428.1.
- H2O + Octanoyl-ACP (n-C8:0ACP) -> Acyl carrier protein + H+ + Octanoate (n-C8:0) in the cytosol. Fatty-acyl-ACP hydrolase (EC 3.1.2.21), encoded by WP_014237802.1.
- H+ + NADPH + Trans-3-cis-9-palmitoleoyl-[acyl-carrier protein] -> Cis-hexadec-9-enoyl-[acyl-carrier protein] (n-C16:1) + NADP+ in the cytosol. Enoyl-[acyl-carrier-protein] reductase (NADPH) (n-C16:1) (EC 1.3.1.10), encoded by WP_014237260.1 or WP_043798345.1.
- H2O + Cis-tetradec-7-enoyl-[acyl-carrier protein] (n-C14:1) -> Acyl carrier protein + H+ + Tetradecenoate (n-C14:1) in the cytosol. Fatty-acyl-ACP hydrolase (EC 3.1.2.14), encoded by WP_014237802.1.
- H+ + NADPH + Trans-Hexadec-2-enoyl-[acyl-carrier protein] -> NADP+ + Palmitoyl-ACP (n-C16:0ACP) in the cytosol. Enoyl-[acyl-carrier-protein] reductase (NADPH) (n-C16:0) (EC 1.3.1.10), encoded by WP_014237260.1 or WP_043798345.1.
- H+ + NADPH + Trans-Tetradec-2-enoyl-[acyl-carrier protein] -> Myristoyl-ACP (n-C14:0ACP) + NADP+ in the cytosol. Enoyl-[acyl-carrier-protein] reductase (NADPH) (n-C14:0) (EC 2.3.1.86), encoded by WP_014237260.1 or WP_043798345.1.
- H+ + NADPH + Trans-Dodec-2-enoyl-[acyl-carrier protein] -> Dodecanoyl-ACP (n-C12:0ACP) + NADP+ in the cytosol. Enoyl-[acyl-carrier-protein] reductase (NADPH) (n-C12:0) (EC 2.3.1.86), encoded by WP_014237260.1 or WP_043798345.1.
- H+ + NADPH + Trans-Dec-2-enoyl-[acyl-carrier protein] -> Decanoyl-ACP (n-C10:0ACP) + NADP+ in the cytosol. Enoyl-[acyl-carrier-protein] reductase (NADPH) (n-C10:0) (EC 2.3.1.86), encoded by WP_014237260.1 or WP_043798345.1.
- Trans-Dec-2-enoyl-[acyl-carrier protein] <-> Cis-dec-3-enoyl-[acyl-carrier protein] (n-C10:1) in the cytosol. Trans-2-decenoyl-ACP isomerase, encoded by WP_014237714.1.
- Cis-dec-3-enoyl-[acyl-carrier protein] (n-C10:1) + H+ + Malonyl-[acyl-carrier protein] -> 3-oxo-cis-dodec-5-enoyl-[acyl-carrier protein] + Acyl carrier protein + CO2 in the cytosol. 3-oxoacyl-[acyl-carrier-protein] synthase (n-C12:1) (EC 2.3.1.41), encoded by WP_014237498.1 or WP_014237502.1.
- 3-oxo-cis-dodec-5-enoyl-[acyl-carrier protein] + H+ + NADPH -> (R)-3-hydroxy-cis-dodec-5-enoyl-[acyl-carrier protein] + NADP+ in the cytosol. 3-oxoacyl-[acyl-carrier-protein] reductase (n-C12:1) (EC 1.1.1.100), encoded by WP_014235786.1 or WP_014237500.1 or WP_014237572.1 or WP_014238271.1.
- (R)-3-hydroxy-cis-dodec-5-enoyl-[acyl-carrier protein] -> H2O + Trans-3-cis-5-dodecenoyl-[acyl-carrier protein] in the cytosol. 3-hydroxyacyl-[acyl-carrier-protein] dehydratase (n-C12:1) (EC 4.2.1.61), encoded by WP_014237714.1.
- H+ + NADH + Trans-3-cis-5-dodecenoyl-[acyl-carrier protein] -> Cis-dodec-5-enoyl-[acyl-carrier protein] (n-C12:1) + NAD+ in the cytosol. Enoyl-[acyl-carrier-protein] reductase (NADH) (n-C12:1) (EC 1.3.1.9), encoded by WP_014237260.1 or WP_043798345.1.
- Cis-dodec-5-enoyl-[acyl-carrier protein] (n-C12:1) + H+ + Malonyl-[acyl-carrier protein] -> 3-oxo-cis-myristol-7-eoyl-[acyl-carrier protein] + Acyl carrier protein + CO2 in the cytosol. 3-oxoacyl-[acyl-carrier-protein] synthase (n-C14:1) (EC 2.3.1.41), encoded by WP_014237498.1 or WP_014237502.1.
- 3-oxo-cis-myristol-7-eoyl-[acyl-carrier protein] + H+ + NADPH -> (R)-3-hydroxy-cis-myristol-7-eoyl-[acyl-carrier protein] + NADP+ in the cytosol. 3-oxoacyl-[acyl-carrier-protein] reductase (n-C14:1) (EC 1.1.1.100), encoded by WP_014235786.1 or WP_014237500.1 or WP_014237572.1 or WP_014238271.1.
- (R)-3-hydroxy-cis-myristol-7-eoyl-[acyl-carrier protein] -> H2O + Trans-3-cis-7-myristoleoyl-[acyl-carrier protein] in the cytosol. 3-hydroxyacyl-[acyl-carrier-protein] dehydratase (n-C14:1) (EC 4.2.1.61), encoded by WP_014237714.1.
- H+ + NADH + Trans-3-cis-7-myristoleoyl-[acyl-carrier protein] -> NAD+ + Cis-tetradec-7-enoyl-[acyl-carrier protein] (n-C14:1) in the cytosol. Enoyl-[acyl-carrier-protein] reductase (NADH) (n-C14:1) (EC 1.3.1.9), encoded by WP_014237260.1 or WP_043798345.1.
- H+ + NADPH + Trans-3-cis-7-myristoleoyl-[acyl-carrier protein] -> NADP+ + Cis-tetradec-7-enoyl-[acyl-carrier protein] (n-C14:1) in the cytosol. Enoyl-[acyl-carrier-protein] reductase (NADPH) (n-C14:1) (EC 1.3.1.10), encoded by WP_014237260.1 or WP_043798345.1.
- H+ + NADPH + Trans-3-cis-5-dodecenoyl-[acyl-carrier protein] -> Cis-dodec-5-enoyl-[acyl-carrier protein] (n-C12:1) + NADP+ in the cytosol. Enoyl-[acyl-carrier-protein] reductase (NADPH) (n-C12:1) (EC 1.3.1.10), encoded by WP_014237260.1 or WP_043798345.1.
- H+ + NADPH + Trans-Oct-2-enoyl-[acyl-carrier protein] -> NADP+ + Octanoyl-ACP (n-C8:0ACP) in the cytosol. Enoyl-[acyl-carrier-protein] reductase (NADPH) (n-C8:0) (EC 2.3.1.86), encoded by WP_014237260.1 or WP_043798345.1.
- H+ + NADPH + Trans-Hex-2-enoyl-[acyl-carrier protein] -> Hexanoyl-ACP (n-C6:0ACP) + NADP+ in the cytosol. Enoyl-[acyl-carrier-protein] reductase (NADPH) (n-C6:0) (EC 2.3.1.86), encoded by WP_014237260.1 or WP_043798345.1.
- But-2-enoyl-[acyl-carrier protein] + H+ + NADPH -> Butyryl-ACP (n-C4:0ACP) + NADP+ in the cytosol. Enoyl-[acyl-carrier-protein] reductase (NADPH) (n-C4:0) (EC 2.3.1.86), encoded by WP_014237260.1 or WP_043798345.1.
- 2 D-Alanine + ATP <-> ADP + D-Alanyl-D-alanine + H+ + Phosphate in the cytosol. D-alanine-D-alanine ligase (reversible) (EC 6.3.2.4), encoded by WP_014235357.1.
- D-Alanyl-D-alanine + ATP + UDP-N-acetylmuramoyl-L-alanyl-D-gamma-glutamyl-meso-2,6-diaminopimelate -> ADP + H+ + Phosphate + UDP-N-acetylmuramoyl-L-alanyl-D-glutamyl-meso-2,6-diaminopimeloyl-D-alanyl-D-alanine in the cytosol. UDP-N-acetylmuramoyl-L-alanyl-D-glutamyl-meso-2,6-diaminopimeloyl-D-alanyl-D-alanine synthetase (EC 6.3.2.10), encoded by WP_014235363.1.
- Undecaprenyl phosphate + UDP-N-acetylmuramoyl-L-alanyl-D-glutamyl-meso-2,6-diaminopimeloyl-D-alanyl-D-alanine -> Undecaprenyl-diphospho-N-acetylmuramoyl-L-alanyl-D-glutamyl-meso-2,6-diaminopimeloyl-D-alanyl-D-alanine + UMP in the cytosol. Phospho-N-acetylmuramoyl-pentapeptide-transferase (meso-2,6-diaminopimelate) (EC 2.7.8.13), encoded by WP_014235362.1.
- UDP-N-acetyl-D-glucosamine + Undecaprenyl-diphospho-N-acetylmuramoyl-L-alanyl-D-glutamyl-meso-2,6-diaminopimeloyl-D-alanyl-D-alanine -> H+ + Undecaprenyl-diphospho-N-acetylmuramoyl-(N-acetylglucosamine)-L-ala-D-glu-meso-2,6-diaminopimeloyl-D-ala-D-ala + UDP in the cytosol. UDP-N-acetylglucosamine-N-acetylmuramyl-(pentapeptide)pyrophosphoryl-undecaprenol N-acetylglucosamine transferase (EC 2.4.1.227), encoded by WP_014235359.1.
- ATP [cytosol] + CoA [cytosol] + Decanoate (n-C10:0) [periplasm] + H+ [periplasm] -> AMP [cytosol] + Decanoyl-CoA (n-C10:0CoA) [cytosol] + H+ [cytosol] + Diphosphate [cytosol]. Fatty-acid-CoA ligase (decanoate transport via vectoral Co-A coupling), encoded by WP_014235755.1 or WP_014237136.1 or WP_014238224.1.
- ATP [cytosol] + CoA [cytosol] + Dodecanoate (n-C12:0) [periplasm] + H+ [periplasm] -> AMP [cytosol] + Dodecanoyl-CoA (n-C12:0CoA) [cytosol] + H+ [cytosol] + Diphosphate [cytosol]. Fatty-acid-CoA ligase (dodecanoate transport via vectoral Co-A coupling), encoded by WP_014235755.1 or WP_014237136.1 or WP_014238224.1.
- ATP [cytosol] + CoA [cytosol] + H+ [periplasm] + Tetradecanoate (n-C14:0) [periplasm] -> AMP [cytosol] + H+ [cytosol] + Diphosphate [cytosol] + Tetradecanoyl-CoA (n-C14:0CoA) [cytosol]. Fatty-acid-CoA ligase (tetradecanoate transport via vectoral Co-A coupling), encoded by WP_014235755.1 or WP_014237136.1 or WP_014238224.1.
- H2O + Tetradecanoyl-CoA (n-C14:0CoA) -> CoA + H+ + Tetradecanoate (n-C14:0) in the cytosol. Fatty-acid-CoA thioesterase (tetradecanoate) (EC 3.1.2.2), encoded by WP_014235430.1.
- ATP [cytosol] + CoA [cytosol] + H+ [periplasm] + Tetradecenoate (n-C14:1) [periplasm] -> AMP [cytosol] + H+ [cytosol] + Diphosphate [cytosol] + Tetradecenoyl-CoA (n-C14:1CoA) [cytosol]. Fatty-acid-CoA ligase (tetradecenoate transport via vectoral Co-A coupling), encoded by WP_014235755.1 or WP_014237136.1 or WP_014238224.1.
- ATP [cytosol] + CoA [cytosol] + H+ [periplasm] + Hexadecanoate (n-C16:0) [periplasm] -> AMP [cytosol] + H+ [cytosol] + Palmitoyl-CoA (n-C16:0CoA) [cytosol] + Diphosphate [cytosol]. Fatty-acid-CoA ligase (hexadecanoate transport via vectoral Co-A coupling), encoded by WP_014235755.1 or WP_014237136.1 or WP_014238224.1.
- H2O + Palmitoyl-CoA (n-C16:0CoA) -> CoA + H+ + Hexadecanoate (n-C16:0) in the cytosol. Fatty-acid-CoA thioesterase (hexadecanoate) (EC 3.1.2.22), encoded by WP_014235430.1.
- ATP [cytosol] + CoA [cytosol] + H+ [periplasm] + Hexadecenoate (n-C16:1) [periplasm] -> AMP [cytosol] + H+ [cytosol] + Hexadecenoyl-CoA (n-C16:1CoA) [cytosol] + Diphosphate [cytosol]. Fatty-acid-CoA ligase (hexadecenoate transport via vectoral Co-A coupling), encoded by WP_014235755.1 or WP_014237136.1 or WP_014238224.1.
- H2O + Hexadecenoyl-CoA (n-C16:1CoA) -> CoA + H+ + Hexadecenoate (n-C16:1) in the cytosol. Fatty-acid-CoA thioesterase (hexadecenoate), encoded by WP_014235430.1.
- ATP [cytosol] + CoA [cytosol] + H+ [periplasm] + Octadecanoate (n-C18:0) [periplasm] -> AMP [cytosol] + H+ [cytosol] + Diphosphate [cytosol] + Stearoyl-CoA (n-C18:0CoA) [cytosol]. Fatty-acid-CoA ligase (octadecanoate transport via vectoral Co-A coupling), encoded by WP_014235755.1 or WP_014237136.1 or WP_014238224.1.
- ATP [cytosol] + CoA [cytosol] + H+ [periplasm] + Octadecenoate (n-C18:1) [periplasm] -> AMP [cytosol] + H+ [cytosol] + Octadecenoyl-CoA (n-C18:1CoA) [cytosol] + Diphosphate [cytosol]. Fatty-acid-CoA ligase (octadecenoate transport via vectoral Co-A coupling), encoded by WP_014235755.1 or WP_014237136.1 or WP_014238224.1.
- ATP [cytosol] + CoA [cytosol] + H+ [periplasm] + Hexanoate (n-C6:0) [periplasm] -> AMP [cytosol] + H+ [cytosol] + Hexanoyl-CoA (n-C6:0CoA) [cytosol] + Diphosphate [cytosol]. Fatty-acid-CoA ligase (hexanoate transport via vectoral Co-A coupling), encoded by WP_014235755.1 or WP_014237136.1 or WP_014238224.1.
- ATP [cytosol] + CoA [cytosol] + H+ [periplasm] + Octanoate (n-C8:0) [periplasm] -> AMP [cytosol] + H+ [cytosol] + Octanoyl-CoA (n-C8:0CoA) [cytosol] + Diphosphate [cytosol]. Fatty-acid-CoA ligase (octanoate transport via vectoral Co-A coupling), encoded by WP_014235755.1 or WP_014237136.1 or WP_014238224.1.
- Acetyl-CoA + D-Glucosamine 1-phosphate -> N-Acetyl-D-glucosamine 1-phosphate + CoA + H+ in the cytosol. Glucosamine-1-phosphate N-acetyltransferase (EC 2.3.1.157), encoded by WP_014236202.1.
- N-Acetyl-D-glucosamine 1-phosphate + H+ + UTP -> Diphosphate + UDP-N-acetyl-D-glucosamine in the cytosol. UDP-N-acetylglucosamine diphosphorylase (EC 2.7.7.23), encoded by WP_014236202.1.
- Phosphoenolpyruvate + UDP-N-acetyl-D-glucosamine -> Phosphate + UDP-N-acetyl-3-O-(1-carboxyvinyl)-D-glucosamine in the cytosol. UDP-N-acetylglucosamine 1-carboxyvinyltransferase (EC 2.5.1.7), encoded by WP_014236503.1.
- H+ + NADPH + UDP-N-acetyl-3-O-(1-carboxyvinyl)-D-glucosamine -> NADP+ + UDP-N-acetylmuramate in the cytosol. UDP-N-acetylenolpyruvoylglucosamine reductase (EC 1.3.1.98), encoded by WP_014235898.1.
- L-Alanine + ATP + UDP-N-acetylmuramate -> ADP + H+ + Phosphate + UDP-N-acetylmuramoyl-L-alanine in the cytosol. UDP-N-acetylmuramoyl-L-alanine synthetase (EC 6.3.2.8), encoded by WP_014235358.1.
- ATP + D-Glutamate + UDP-N-acetylmuramoyl-L-alanine -> ADP + H+ + Phosphate + UDP-N-acetylmuramoyl-L-alanyl-D-glutamate in the cytosol. UDP-N-acetylmuramoyl-L-alanyl-D-glutamate synthetase (EC 6.3.2.9), encoded by WP_014235361.1.
- Meso-2,6-Diaminoheptanedioate + ATP + UDP-N-acetylmuramoyl-L-alanyl-D-glutamate -> ADP + H+ + Phosphate + UDP-N-acetylmuramoyl-L-alanyl-D-gamma-glutamyl-meso-2,6-diaminopimelate in the cytosol. UDP-N-acetylmuramoyl-L-alanyl-D-glutamyl-meso-2,6-diaminopimelate synthetase (EC 6.3.2.13), encoded by WP_043798558.1.
- CTP + D-Glucose 1-phosphate + H+ <-> Diphosphate + CDP-glucose in the cytosol. Alpha-D-glucose cytidylyltransferase (EC 2.7.7.33), encoded by WP_014235199.1.
- CDP-glucose -> H2O + CDP-4-dehydro-6-deoxy-D-glucose in the cytosol. CDP glucose 4 6 dehydratase (EC 4.2.1.45), no gene assigned.
- H+ + NADH + CDP-4-dehydro-6-deoxy-D-glucose -> H2O + NAD+ + CDP-4-dehydro-3-6-dideoxy-D-glucose in the cytosol. CDP 4 dehydro 6 deoxyglucose reductase, no gene assigned.
- H+ + NADH + CDP-4-dehydro-3-6-dideoxy-D-glucose -> NAD+ + CDP-abequose in the cytosol. CDP abequose synthase, no gene assigned.
- DTTP + D-Glucose 1-phosphate + H+ -> DTDPglucose + Diphosphate in the cytosol. Glucose-1-phosphate thymidylyltransferase (EC 2.7.7.24), encoded by WP_014235199.1 or WP_014237022.1.
- DTDPglucose -> DTDP-4-dehydro-6-deoxy-D-glucose + H2O in the cytosol. DTDPglucose 4,6-dehydratase (EC 4.2.1.46), encoded by WP_014236057.1 or WP_014237020.1.
- DTDP-4-dehydro-6-deoxy-D-glucose -> DTDP-4-dehydro-6-deoxy-L-mannose in the cytosol. DTDP-4-dehydrorhamnose 3,5-epimerase (EC 5.1.3.13), encoded by WP_014237023.1.
- DTDP-4-dehydro-6-deoxy-L-mannose + H+ + NADPH -> DTDP-L-rhamnose + NADP+ in the cytosol. DTDP-4-dehydrorhamnose reductase (EC 1.1.1.133), encoded by WP_014237021.1.
- D-Glucose 1-phosphate + H+ + UTP -> Diphosphate + UDPglucose in the cytosol. UTP-glucose-1-phosphate uridylyltransferase (irreversible) (EC 2.7.7.9), encoded by WP_014236677.1 or WP_043798283.1.
- H2O + 2 NAD+ + UDPglucose -> 3 H+ + 2 NADH + UDP-D-glucuronate in the cytosol. UDPglucose 6-dehydrogenase (EC 1.1.1.22), encoded by WP_014237019.1.
- D-Fructose 6-phosphate + L-Glutamine -> D-Glucosamine 6-phosphate + L-Glutamate in the cytosol. Glutamine-fructose-6-phosphate transaminase (EC 2.6.1.16), encoded by WP_014236204.1.
- D-Glucosamine 1-phosphate <-> D-Glucosamine 6-phosphate in the cytosol. Phosphoglucosamine mutase (EC 5.4.2.10), encoded by WP_014238071.1.
- D-Glutamate <-> L-Glutamate in the cytosol. Glutamate racemase (EC 5.1.1.3), encoded by WP_014237068.1.
- H2O + 1D-myo-Inositol 1-phosphate -> Myo-Inositol + Phosphate in the cytosol. Myo-inositol 1-phosphatase (EC 3.1.3.25), encoded by WP_014236654.1 or WP_014237420.1.
- Acetyl-CoA + Undecaprenyl diphosphate galactose-rhamnose-mannose-abequose -> CoA + Undecaprenyl diphosphate galactose-rhamnose-mannose-abequose-acetyl in the cytosol. O-antigen Acetyl-Transferase, no gene assigned.
- H2O + Undecaprenyl diphosphate -> H+ + Phosphate + Undecaprenyl phosphate in the cytosol. Undecaprenyl-diphosphatase, encoded by WP_014235564.1.
- Undecaprenyl phosphate + Uridine 5''-diphospho-{beta}-4-deoxy-4-amino-L-arabinose -> Undecaprenyl phosphate-4-amino-4-deoxy-L-arabinose + UDP in the cytosol. Undecaprenyl phosphate 4-amino-4-deoxy L-arabinose synthase, encoded by WP_014235858.1.
- GDP-D-mannose + H2O -> GMP + 2 H+ + D-Mannose 1-phosphate in the cytosol. GDP-mannose phyrophosphatase (EC 3.6.1.21), no gene assigned.
- GDP + H+ + D-Mannose 1-phosphate -> GDP-D-mannose + Phosphate in the cytosol. Mannose-1-phosphate guanylyltransferase (GDP) (EC 2.7.7.22), encoded by WP_014235213.1.